Pathway: Biosynthesis of siderophore group nonribosomal peptides - Corynebacterium diphtheriae CDCE 8392
KEGG pathway cdd01053
Organism: Corynebacterium diphtheriae CDCE 8392 (Prokaryotes > Bacteria > Actinomycetota > Corynebacterium)
Derived from the reference map by orthology, which does not show that the pathway is active here.
Class: Metabolism > Metabolism of terpenoids and polyketides

[Reactions]
- Chorismate <=> Isochorismate (R01717, EC 5.4.4.2). Catalysed by isochorismate synthase: menF (CDCE8392_1016).
- 2,3-Dihydroxybenzoate => Enterochelin. 6 ATP + 3 2,3-Dihydroxybenzoate + 3 L-Serine <=> Enterochelin + 6 AMP + 6 Diphosphate (R07644, EC 6.3.2.14). Catalysed by enterobactin synthetase component D / holo-[acyl-carrier protein] synthase: pptA (CDCE8392_1391).

[Other genes on the map]
- /: holo-[acyl-carrier protein] synthase [EC:6.3.2.14 2.7.8.7]
- irp2C (CDCE8392_1964): putative siderophore biosynthetic protein [K12240; EC 6.2.1.69]
- CDCE8392_1963: hypothetical protein [K12241]
- irp2E (CDCE8392_1966): siderophore biosynthetic protein [K04783; EC 6.3.2.-]
- irp2F (CDCE8392_1967): putative siderophore biosynthetic protein [K04784]
